Phosphotransferase system (PTS) - Mycoplasma capricolum subsp. capripneumoniae 87001
KEGG pathway mcai02060
Organism: Mycoplasma capricolum subsp. capripneumoniae 87001 (Prokaryotes > Bacteria > Mycoplasmatota > Mycoplasma)
The steps and any description are KEGG's general ones. This genome's genes are matched to them by orthology.
Class: Environmental Information Processing > Membrane transport

The phosphoenolpyruvate (PEP)-dependent phosphotransferase system (PTS) is a major mechanism used by bacteria for uptake of carbohydrates, particularly hexoses, hexitols, and disaccharides, where the source of energy is from PEP. The PTS consists of two general components, enzyme I (EI) and histidine phosphocarrier protein (HPr), and of membrane-bound sugar specific permeases (enzymes II). Each enzyme II (EII) complex consists of one or two hydrophobic integral membrane domains (domains C and D) and two hydrophilic domains (domains A and B). EII complexes may exist as distinct proteins or as a single multidomain protein. The PTS catalyzes the uptake of carbohydrates and their conversion into their respective phosphoesters during transport. There are four successive phosphoryl transfers in the PTS. Initial autophosphorylation of EI, using PEP as a substrate, is followed by transfer of the phosphoryl group from EI to HPr. EIIA catalyzes the self-phosphoryl transfer from HPr after which the phosphoryl group is transferred to histidine or cysteine residues of EIIB. The sugar is transported through the membrane-bound EIIC and is phosphorylated by the appropriate sugar-specific EIIB.

## Interactions and regulation (reference wiring, genes placed by orthology)
  Key: -> activation, -| inhibition, => induced expression, =| repressed expression, --- binding, -+- dissociation, ..> indirect effect, -/- lost interaction, ... state change.
  MCCG_0286 [ptsI] -> MCCG_0813 [ptsH] (phosphorylation)
  MCCG_0813 [ptsH] -> the complex of MCCG_0287 [crr] + MCCG_0114 [ptsG]/MCCG_0958 [ptsG]; MCCG_0153 [nagE]; the complex of MCCG_0886 [malX]/MCCG_0887 [malX]/MCCG_0892 [malX] + MCCG_0287 [crr]; MCCG_0703 [scrA]; MCCG_0287 [crr]; MCCG_0032 [cmtB] group (MCCG_0032 [cmtB], MCCG_0541 [cmtB], MCCG_0029 [mtlA], MCCG_0540 [mtlA]); the complex of MCCG_0665 [ulaB] + MCCG_0666 [ulaC] (phosphorylation)
  The complex of MCCG_0287 [crr] + MCCG_0114 [ptsG]/MCCG_0958 [ptsG] is linked to D-Glucose 6-phosphate (relation type not given)
  MCCG_0153 [nagE] is linked to N-Acetyl-D-glucosamine 6-phosphate (relation type not given)
  The complex of MCCG_0886 [malX]/MCCG_0887 [malX]/MCCG_0892 [malX] + MCCG_0287 [crr] is linked to Maltose 6'-phosphate/D-Glucose 6-phosphate (relation type not given)
  MCCG_0703 [scrA] is linked to Sucrose 6-phosphate (relation type not given)
  MCCG_0287 [crr] is linked to Arbutin 6-phosphate/Salicin 6-phosphate/6-Phospho-beta-D-glucosyl-(1,4)-D-glucose (relation type not given)
  MCCG_0287 [crr] is linked to N-Acetylmuramic acid 6-phosphate (relation type not given)
  MCCG_0287 [crr] is linked to alpha,alpha'-Trehalose 6-phosphate (relation type not given)
  MCCG_0032 [cmtB] group is linked to D-Mannitol 1-phosphate (relation type not given)
  The complex of MCCG_0665 [ulaB] + MCCG_0666 [ulaC] is linked to L-Ascorbate 6-phosphate (relation type not given)
  MCCG_0813 [ptsH] -> MCCG_0969 [fruA] (phosphorylation)
  D-Glucose is linked to the complex of MCCG_0287 [crr] + MCCG_0114 [ptsG]/MCCG_0958 [ptsG] (relation type not given)
  MCCG_0705 [fruK]/MCCG_0968 [fruK] is linked to beta-D-Fructose 1,6-bisphosphate (relation type not given)
  N-Acetyl-D-glucosamine is linked to MCCG_0153 [nagE] (relation type not given)
  Maltose/D-Glucose is linked to the complex of MCCG_0886 [malX]/MCCG_0887 [malX]/MCCG_0892 [malX] + MCCG_0287 [crr] (relation type not given)
  Sucrose is linked to MCCG_0703 [scrA] (relation type not given)
  Arbutin/Salicin/Cellobiose is linked to MCCG_0287 [crr] (relation type not given)
  alpha,alpha-Trehalose is linked to MCCG_0287 [crr] (relation type not given)
  N-Acetylmuramate is linked to MCCG_0287 [crr] (relation type not given)
  Mannitol is linked to MCCG_0032 [cmtB] group (relation type not given)
  Ascorbate is linked to the complex of MCCG_0665 [ulaB] + MCCG_0666 [ulaC] (relation type not given)

## Genes
  MCCG_0705: phosphofructokinase [K00882; EC 2.7.1.56]
  MCCG_0968: phosphofructokinase [K00882; EC 2.7.1.56]
  MCCG_0969: PTS system fructose-specific transporter subunit IIABC [K02770; EC 2.7.1.202]
  MCCG_0287: sugar PTS system EIIA component [K02777; EC 2.7.1.-]
  MCCG_0114: PTS system glucose-specific transporter subunit IIABC [K02779; EC 2.7.1.199]
  MCCG_0958: PTS system glucose-specific IIBC component [K02779; EC 2.7.1.199]
  MCCG_0813: phosphocarrier protein HPr [K02784]
  MCCG_0886: phosphotransferase system, EIIB [K02791; EC 2.7.1.199, 2.7.1.208]
  MCCG_0887: PTS system transporter subunit IIBC [K02791; EC 2.7.1.199, 2.7.1.208]
  MCCG_0892: phosphotransferase system, EIIC [K02791; EC 2.7.1.199, 2.7.1.208]
  MCCG_0032: PTS fructose transporter subunit IIA [K02798; EC 2.7.1.197]
  MCCG_0541: PTS fructose transporter subunit IIA [K02798; EC 2.7.1.197]
  MCCG_0029: PTS system mannitol-specific transporter subunit IIBC [K02800; EC 2.7.1.197]
  MCCG_0540: PTS system lactose/cellobiose specific transporter subunit IIB [K02800; EC 2.7.1.197]
  MCCG_0153: PTS sugar transporter subunit IIA [K02804; EC 2.7.1.193]
  MCCG_0703: PTS system transporter subunit IIBC [K02810; EC 2.7.1.211]
  MCCG_0666: PTS fructose transporter subunit IIA [K02821; EC 2.7.1.194]
  MCCG_0665: PTS beta-glucoside transporter subunit [K02822, K03475; EC 2.7.1.194]
  MCCG_0286: phosphoenolpyruvate-protein phosphotransferase [K08483; EC 2.7.3.9]
  MCCG_0180: hypothetical protein [K20108; EC 2.7.1.208]
  MCCG_0181: PTS system transporter subunit IIBC [K20108; EC 2.7.1.208]
